Pathway: Cyanoamino acid metabolism - Porphyrobacter sp. HT-58-2
KEGG pathway phz00460
Organism: Porphyrobacter sp. HT-58-2 (Prokaryotes > Bacteria > Alphaproteobacteria > Porphyrobacter)
Genes are placed on KEGG's reference pathway by orthology. The organism may not use every step.
Class: Metabolism > Metabolism of other amino acids

[Reactions]
- alpha-Aminopropiononitrile => Alanine. alpha-Aminopropiononitrile + 2 H2O <=> Alanine + Ammonia (R03542, EC 3.5.5.1). Catalysed by nitrilase: CHX26_12070.
- gamma-Amino-gamma-cyanobutanoate => Glutamate. gamma-Amino-gamma-cyanobutanoate + 2 H2O <=> Glutamate + Ammonia (R01887, EC 3.5.5.1). Catalysed by nitrilase: CHX26_12070.
- L-Asparagine => L-Aspartate. L-Asparagine + H2O <=> L-Aspartate + Ammonia (R00485, EC 3.5.1.1). Catalysed by L-asparaginase: CHX26_07320; L-asparaginase / beta-aspartyl-peptidase: CHX26_04590.
- 3-Cyano-L-alanine => gamma-Glutamyl-beta-cyanoalanine. 3-Cyano-L-alanine + L-Glutamate <=> gamma-Glutamyl-beta-cyanoalanine + H2O (R03970, EC 2.3.2.2). Catalysed by gamma-glutamyltranspeptidase / glutathione hydrolase: ggt (CHX26_03130).
- 3-Aminopropiononitrile => gamma-Glutamyl-beta-aminopropiononitrile. 3-Aminopropiononitrile + L-Glutamate <=> gamma-Glutamyl-beta-aminopropiononitrile + H2O (R03971, EC 2.3.2.2). Catalysed by gamma-glutamyltranspeptidase / glutathione hydrolase: ggt.
- Dhurrin => (S)-4-Hydroxymandelonitrile. Dhurrin + H2O <=> (S)-4-Hydroxymandelonitrile + beta-D-Glucose (R10035, EC 3.2.1.21). Catalysed by beta-glucosidase: CHX26_12950.
- Glycine <=> L-Serine. 5,10-Methylenetetrahydrofolate + Glycine + H2O <=> Tetrahydrofolate + L-Serine (R00945, EC 2.1.2.1). Catalysed by glycine hydroxymethyltransferase: glyA (CHX26_10585).
- Prunasin => Mandelonitrile. Prunasin + H2O <=> Mandelonitrile + D-Glucose (R02558, EC 3.2.1.21). Catalysed by beta-glucosidase: CHX26_12950.
- Amygdalin => Prunasin. Prunasin + D-Glucose <=> Amygdalin + H2O (R02985, EC 3.2.1.21). Catalysed by beta-glucosidase: CHX26_12950.
- Lotaustralin => (2R)-2-Hydroxy-2-methylbutanenitrile. Lotaustralin + H2O <=> (2R)-2-Hydroxy-2-methylbutanenitrile + beta-D-Glucose (R10039, EC 3.2.1.21). Catalysed by beta-glucosidase: CHX26_12950.
- Linamarin => Acetone cyanohydrin. Linamarin + H2O <=> Acetone cyanohydrin + beta-D-Glucose (R10040, EC 3.2.1.21). Catalysed by beta-glucosidase: CHX26_12950.
